Pathway: Base excision repair - Arthrobacter sp. Helios
KEGG pathway artl03410
Organism: Arthrobacter sp. Helios (Prokaryotes > Bacteria > Actinomycetota > Arthrobacter)
Derived from the reference map by orthology, which does not show that the pathway is active here.
Only part of this genome's gene assignments is listed here.
Class: Genetic Information Processing > Replication and repair

[Genes]
- ligA (ArtHe_03040): DNA ligase (NAD+) [K01972; EC 6.5.1.2]
- polA (ArtHe_05820): DNA polymerase I [K02335; EC 2.7.7.7]
- nth (ArtHe_11795): endonuclease III [K10773; EC 3.2.2.-, 4.2.99.18]
